modelSCE_BGL (edkerk/pcSecYeastSpecies): Transport (part 20 of 40)
Organism: Saccharomyces cerevisiae S288C
9744 reactions and 290 genes.
The model file names no subsystems; reactions are grouped by the subsystem or pathway that their identifiers have in BiGG, VMH, KEGG or MetaCyc, so a group may be only a fragment of its pathway.

4861. r_0506_complex_formation
   YFL018C_folding [mitochondrion] + YAL044C_folding [mitochondrion] + YDR019C_folding [mitochondrion] + YMR189W_folding [mitochondrion] -> r_0506_complex [cytoplasm]

4862. r_0507_complex_formation
   YFL018C_folding [mitochondrion] + YAL044C_folding [mitochondrion] + YDR019C_folding [mitochondrion] + YMR189W_folding [mitochondrion] -> r_0507_complex [cytoplasm]

4863. r_0508_complex_formation
   YFL018C_folding [mitochondrion] + YAL044C_folding [mitochondrion] + YDR019C_folding [mitochondrion] + YMR189W_folding [mitochondrion] -> r_0508_complex [cytoplasm]

4864. r_0509_complex_formation
   YFL018C_folding [mitochondrion] + YAL044C_folding [mitochondrion] + YDR019C_folding [mitochondrion] + YMR189W_folding [mitochondrion] -> r_0509_complex [cytoplasm]

4865. r_0831_complex_formation
   YFL018C_folding [mitochondrion] + YDR148C_folding [mitochondrion] + YIL125W_folding [mitochondrion] -> r_0831_complex [cytoplasm]

4866. r_0832_complex_formation
   YFL018C_folding [mitochondrion] + YDR148C_folding [mitochondrion] + YIL125W_folding [mitochondrion] -> r_0832_complex [cytoplasm]

4867. r_0961_complex_formation
   12 YFL018C_folding [mitochondrion] + 24 YBR221C_folding [mitochondrion] + 24 YER178W_folding [mitochondrion] + 12 YGR193C_folding [mitochondrion] + 60 YNL071W_folding [mitochondrion] -> r_0961_complex [cytoplasm]

4868. r_1030_complex_formation
   YFL018C_folding [mitochondrion] + YAL044C_folding [mitochondrion] + YDR019C_folding [mitochondrion] + YMR189W_folding [mitochondrion] -> r_1030_complex [cytoplasm]

4869. Importing YFL030W into m
   YFL030W_peptide [cytoplasm] -> YFL030W_peptide [mitochondrion]

4870. export YFL030W subunit from m
   YFL030W_subunit [mitochondrion] -> YFL030W_subunit [cytoplasm]

4871. YFL054C_Post_translation_PSTA_sec_BIP_NEFS_complex
   16 H2O [cytoplasm] + 16 ATP [cytoplasm] + YFL054C_translocate_3 [cytoplasm] -> 16 H+ [cytoplasm] + 16 phosphate [cytoplasm] + 16 ADP [cytoplasm] + YFL054C [endoplasmic reticulum]

4872. YFL054C_Survaliancecplx formation of misfoled protein_Yos9p_Hrd1p_Hrd3p
   8 Ubiquitin_for_Transfer [cytoplasm] + YFL054C_misf_G5 [endoplasmic reticulum] -> 8 Ubiquitin [cytoplasm] + YFL054C_misf_G6 [cytoplasm]

4873. YFL054C_COPII_common_ERGLA_Sec12p_Sar1p_Sec23p_Sec24p_Erv29p COPII formation
   YFL054C_COP_coated [endoplasmic reticulum] -> YFL054C_COP_coated [cytoplasm]

4874. YFL054C_COPII_common_ERGLA_Ypt1p_Uso1p_bug1p_Bet3p_Bet5p_Trs20p_Trs23p_Trs31p_Trs33p COPII fusion
   H2O [cytoplasm] + GTP [cytoplasm] + YFL054C_COP_coated [cytoplasm] -> H+ [cytoplasm] + phosphate [cytoplasm] + GDP [cytoplasm] + YFL054C [Golgi]

4875. YFL054C mature LDSV Arf1p Sec3p Sec5p Sec6p Sec8p Sec10p Sec15p Exo70p Exo84p Sec4p Chc1p Clc1p
   H2O [cytoplasm] + GTP [cytoplasm] + YFL054C_mature [Golgi] -> H+ [cytoplasm] + phosphate [cytoplasm] + GDP [cytoplasm] + YFL054C_folding [cell envelope]

4876. r_1172_1_complex_formation
   YFL054C_folding [cell envelope] -> r_1172_1_complex [cytoplasm]

4877. YFL055W_Post_translation_PSTA_sec_BIP_NEFS_complex
   14 H2O [cytoplasm] + 14 ATP [cytoplasm] + YFL055W_translocate_3 [cytoplasm] -> 14 H+ [cytoplasm] + 14 phosphate [cytoplasm] + 14 ADP [cytoplasm] + YFL055W [endoplasmic reticulum]

4878. YFL055W_Survaliancecplx formation of misfoled protein_Yos9p_Hrd1p_Hrd3p
   8 Ubiquitin_for_Transfer [cytoplasm] + YFL055W_misf_G5 [endoplasmic reticulum] -> 8 Ubiquitin [cytoplasm] + YFL055W_misf_G6 [cytoplasm]

4879. YFL055W_COPII_common_ERGLA_Sec12p_Sar1p_Sec23p_Sec24p_Erv29p COPII formation
   YFL055W_COP_coated [endoplasmic reticulum] -> YFL055W_COP_coated [cytoplasm]

4880. YFL055W_COPII_common_ERGLA_Ypt1p_Uso1p_bug1p_Bet3p_Bet5p_Trs20p_Trs23p_Trs31p_Trs33p COPII fusion
   H2O [cytoplasm] + GTP [cytoplasm] + YFL055W_COP_coated [cytoplasm] -> H+ [cytoplasm] + phosphate [cytoplasm] + GDP [cytoplasm] + YFL055W [Golgi]

4881. YFL055W mature LDSV Arf1p Sec3p Sec5p Sec6p Sec8p Sec10p Sec15p Exo70p Exo84p Sec4p Chc1p Clc1p
   H2O [cytoplasm] + GTP [cytoplasm] + YFL055W_mature [Golgi] -> H+ [cytoplasm] + phosphate [cytoplasm] + GDP [cytoplasm] + YFL055W_folding [cell envelope]

4882. r_1190_1_fwd_complex_formation
   YFL055W_folding [cell envelope] -> r_1190_1_fwd_complex [cytoplasm]

4883. r_1190_1_rvs_complex_formation
   YFL055W_folding [cell envelope] -> r_1190_1_rvs_complex [cytoplasm]

4884. r_1196_2_fwd_complex_formation
   YFL055W_folding [cell envelope] -> r_1196_2_fwd_complex [cytoplasm]

4885. r_1196_2_rvs_complex_formation
   YFL055W_folding [cell envelope] -> r_1196_2_rvs_complex [cytoplasm]

4886. r_1217_3_fwd_complex_formation
   YFL055W_folding [cell envelope] -> r_1217_3_fwd_complex [cytoplasm]

4887. r_1217_3_rvs_complex_formation
   YFL055W_folding [cell envelope] -> r_1217_3_rvs_complex [cytoplasm]

4888. YFR019W_Post_translation_PSTA_sec_BIP_NEFS_complex
   57 H2O [cytoplasm] + 57 ATP [cytoplasm] + YFR019W_translocate_3 [cytoplasm] -> 57 H+ [cytoplasm] + 57 phosphate [cytoplasm] + 57 ADP [cytoplasm] + YFR019W [endoplasmic reticulum]

4889. YFR019W_Survaliancecplx formation of misfoled protein_Yos9p_Hrd1p_Hrd3p
   8 Ubiquitin_for_Transfer [cytoplasm] + YFR019W_misf_G5 [endoplasmic reticulum] -> 8 Ubiquitin [cytoplasm] + YFR019W_misf_G6 [cytoplasm]

4890. YFR019W_COPII_common_ERGLA_Sec12p_Sar1p_Sec23p_Sec24p_Erv29p COPII formation
   YFR019W_COP_coated [endoplasmic reticulum] -> YFR019W_COP_coated [cytoplasm]

4891. YFR019W_COPII_common_ERGLA_Ypt1p_Uso1p_bug1p_Bet3p_Bet5p_Trs20p_Trs23p_Trs31p_Trs33p COPII fusion
   H2O [cytoplasm] + GTP [cytoplasm] + YFR019W_COP_coated [cytoplasm] -> H+ [cytoplasm] + phosphate [cytoplasm] + GDP [cytoplasm] + YFR019W [Golgi]

4892. YFR019W_mature_Direct vacuol transit pathway_Apl6p_Aps3p_Apm3p_Apl5p_Vam3p_Clc1p_Chc1p_Arf1p_Swa2p_Vps1p
   4 H2O [cytoplasm] + 4 GTP [cytoplasm] + YFR019W_mature [Golgi] -> 4 H+ [cytoplasm] + 4 phosphate [cytoplasm] + 4 GDP [cytoplasm] + YFR019W_folding [vacuolar membrane]

4893. r_2876_complex_formation
   YFR019W_folding [vacuolar membrane] -> r_2876_complex [cytoplasm]

4894. r_2877_complex_formation
   YFR019W_folding [vacuolar membrane] -> r_2877_complex [cytoplasm]

4895. r_2878_complex_formation
   YFR019W_folding [vacuolar membrane] -> r_2878_complex [cytoplasm]

4896. r_2879_complex_formation
   YFR019W_folding [vacuolar membrane] -> r_2879_complex [cytoplasm]

4897. r_2880_complex_formation
   YFR019W_folding [vacuolar membrane] -> r_2880_complex [cytoplasm]

4898. r_2881_complex_formation
   YFR019W_folding [vacuolar membrane] -> r_2881_complex [cytoplasm]

4899. r_2882_complex_formation
   YFR019W_folding [vacuolar membrane] -> r_2882_complex [cytoplasm]

4900. r_2883_complex_formation
   YFR019W_folding [vacuolar membrane] -> r_2883_complex [cytoplasm]

4901. Importing YFR033C into m
   YFR033C_peptide [cytoplasm] -> YFR033C_peptide [mitochondrion]

4902. export YFR033C subunit from m
   YFR033C_subunit [mitochondrion] -> YFR033C_subunit [cytoplasm]

4903. YGL001C_Post_translation_PSTA_sec_BIP_NEFS_complex
   9 H2O [cytoplasm] + 9 ATP [cytoplasm] + YGL001C_translocate_3 [cytoplasm] -> 9 H+ [cytoplasm] + 9 phosphate [cytoplasm] + 9 ADP [cytoplasm] + YGL001C [endoplasmic reticulum]

4904. YGL001C_Survaliancecplx formation of misfoled protein_Yos9p_Hrd1p_Hrd3p
   8 Ubiquitin_for_Transfer [cytoplasm] + YGL001C_misf_G5 [endoplasmic reticulum] -> 8 Ubiquitin [cytoplasm] + YGL001C_misf_G6 [cytoplasm]

4905. YGL001C_COPII_common_ERGLA_Sec12p_Sar1p_Sec23p_Sec24p_Erv29p COPII formation
   YGL001C_COP_coated [endoplasmic reticulum] -> YGL001C_COP_coated [cytoplasm]

4906. YGL001C_COPII_common_ERGLA_Ypt1p_Uso1p_bug1p_Bet3p_Bet5p_Trs20p_Trs23p_Trs31p_Trs33p COPII fusion
   H2O [cytoplasm] + GTP [cytoplasm] + YGL001C_COP_coated [cytoplasm] -> H+ [cytoplasm] + phosphate [cytoplasm] + GDP [cytoplasm] + YGL001C [Golgi]

4907. YGL001C mature GLER COPI formation Arf1p Gea1p Gea2p Rer1p Erd2p Cop1p Sec26p Sec27p Sec21p Ret2p Sec28p Ret3p
   2 H2O [cytoplasm] + 2 GTP [cytoplasm] + YGL001C_mature [Golgi] -> 2 H+ [cytoplasm] + 2 phosphate [cytoplasm] + 2 GDP [cytoplasm] + YGL001C_mature_COPI_G1 [cytoplasm]

4908. YGL001C mature GLER COPI uncoating and fission Rer1p Ret2p Cop1p Sec27p Sec21p Bet1p
   YGL001C_mature_COPI_G1 [cytoplasm] -> YGL001C_mature [endoplasmic reticulum]

4909. YGL001C_mature_GLER3_final demand
   YGL001C_mature [endoplasmic reticulum] -> YGL001C_folding [endoplasmic reticulum membrane]

4910. r_0234_complex_formation
   YGL001C_folding [endoplasmic reticulum membrane] -> r_0234_complex [cytoplasm]

4911. r_0235_complex_formation
   YGL001C_folding [endoplasmic reticulum membrane] -> r_0235_complex [cytoplasm]

4912. YGL006W_Post_translation_PSTA_sec_BIP_NEFS_complex
   29 H2O [cytoplasm] + 29 ATP [cytoplasm] + YGL006W_translocate_3 [cytoplasm] -> 29 H+ [cytoplasm] + 29 phosphate [cytoplasm] + 29 ADP [cytoplasm] + YGL006W [endoplasmic reticulum]

4913. YGL006W_Survaliancecplx formation of misfoled protein_Yos9p_Hrd1p_Hrd3p
   8 Ubiquitin_for_Transfer [cytoplasm] + YGL006W_misf_G5 [endoplasmic reticulum] -> 8 Ubiquitin [cytoplasm] + YGL006W_misf_G6 [cytoplasm]

4914. YGL006W_COPII_common_ERGLA_Sec12p_Sar1p_Sec23p_Sec24p_Erv29p COPII formation
   YGL006W_COP_coated [endoplasmic reticulum] -> YGL006W_COP_coated [cytoplasm]

4915. YGL006W_COPII_common_ERGLA_Ypt1p_Uso1p_bug1p_Bet3p_Bet5p_Trs20p_Trs23p_Trs31p_Trs33p COPII fusion
   H2O [cytoplasm] + GTP [cytoplasm] + YGL006W_COP_coated [cytoplasm] -> H+ [cytoplasm] + phosphate [cytoplasm] + GDP [cytoplasm] + YGL006W [Golgi]

4916. YGL006W_mature_Direct vacuol transit pathway_Apl6p_Aps3p_Apm3p_Apl5p_Vam3p_Clc1p_Chc1p_Arf1p_Swa2p_Vps1p
   4 H2O [cytoplasm] + 4 GTP [cytoplasm] + YGL006W_mature [Golgi] -> 4 H+ [cytoplasm] + 4 phosphate [cytoplasm] + 4 GDP [cytoplasm] + YGL006W_folding [vacuolar membrane]

4917. r_4237_complex_formation
   YGL006W_folding [vacuolar membrane] -> r_4237_complex [cytoplasm]

4918. YGL008C_Post_translation_PSTA_sec_BIP_NEFS_complex
   23 H2O [cytoplasm] + 23 ATP [cytoplasm] + YGL008C_translocate_3 [cytoplasm] -> 23 H+ [cytoplasm] + 23 phosphate [cytoplasm] + 23 ADP [cytoplasm] + YGL008C [endoplasmic reticulum]

4919. YGL008C_Survaliancecplx formation of misfoled protein_Yos9p_Hrd1p_Hrd3p
   8 Ubiquitin_for_Transfer [cytoplasm] + YGL008C_misf_G5 [endoplasmic reticulum] -> 8 Ubiquitin [cytoplasm] + YGL008C_misf_G6 [cytoplasm]

4920. YGL008C_COPII_common_ERGLA_Sec12p_Sar1p_Sec23p_Sec24p_Erv29p COPII formation
   YGL008C_COP_coated [endoplasmic reticulum] -> YGL008C_COP_coated [cytoplasm]

4921. YGL008C_COPII_common_ERGLA_Ypt1p_Uso1p_bug1p_Bet3p_Bet5p_Trs20p_Trs23p_Trs31p_Trs33p COPII fusion
   H2O [cytoplasm] + GTP [cytoplasm] + YGL008C_COP_coated [cytoplasm] -> H+ [cytoplasm] + phosphate [cytoplasm] + GDP [cytoplasm] + YGL008C [Golgi]

4922. YGL008C mature LDSV Arf1p Sec3p Sec5p Sec6p Sec8p Sec10p Sec15p Exo70p Exo84p Sec4p Chc1p Clc1p
   H2O [cytoplasm] + GTP [cytoplasm] + YGL008C_mature [Golgi] -> H+ [cytoplasm] + phosphate [cytoplasm] + GDP [cytoplasm] + YGL008C_folding [cell envelope]

4923. YGL012W_Post_translation_PSTA_sec_BIP_NEFS_complex
   12 H2O [cytoplasm] + 12 ATP [cytoplasm] + YGL012W_translocate_3 [cytoplasm] -> 12 H+ [cytoplasm] + 12 phosphate [cytoplasm] + 12 ADP [cytoplasm] + YGL012W [endoplasmic reticulum]

4924. YGL012W_ERADM_sec_Sbh1p_Sss1p_Ssh1p_Cdc48p_Ubx2p_Ufd1p_Npl4p_complex
   8 Ubiquitin_for_Transfer [cytoplasm] + YGL012W_misf_G5 [endoplasmic reticulum] -> 8 Ubiquitin [cytoplasm] + YGL012W_misf_G6 [cytoplasm]

4925. YGL012W_COPII_common_ERGLA_Sec12p_Sar1p_Sec23p_Sec24p_Erv29p COPII formation
   YGL012W_COP_coated [endoplasmic reticulum] -> YGL012W_COP_coated [cytoplasm]

4926. YGL012W_COPII_common_ERGLA_Ypt1p_Uso1p_bug1p_Bet3p_Bet5p_Trs20p_Trs23p_Trs31p_Trs33p COPII fusion
   H2O [cytoplasm] + GTP [cytoplasm] + YGL012W_COP_coated [cytoplasm] -> H+ [cytoplasm] + phosphate [cytoplasm] + GDP [cytoplasm] + YGL012W [Golgi]

4927. YGL012W mature GLER COPI formation Arf1p Gea1p Gea2p Rer1p Erd2p Cop1p Sec26p Sec27p Sec21p Ret2p Sec28p Ret3p
   2 H2O [cytoplasm] + 2 GTP [cytoplasm] + YGL012W_mature [Golgi] -> 2 H+ [cytoplasm] + 2 phosphate [cytoplasm] + 2 GDP [cytoplasm] + YGL012W_mature_COPI_G1 [cytoplasm]

4928. YGL012W mature GLER COPI uncoating and fission Rer1p Ret2p Cop1p Sec27p Sec21p Bet1p
   YGL012W_mature_COPI_G1 [cytoplasm] -> YGL012W_mature [endoplasmic reticulum]

4929. YGL022W Signal peptidase
   H2O [cytoplasm] + YGL022W_translocate_3 [cytoplasm] -> YGL022W [endoplasmic reticulum] + YGL022W_sp [endoplasmic reticulum]

4930. YGL022W_export sp to cytosol
   YGL022W_sp [endoplasmic reticulum] -> YGL022W_sp [cytoplasm]

4931. YGL022W M9 ERADM sec Sbh1p Sss1p Ssh1p Cdc48p Ubx2p Ufd1p Npl4p complex
   8 Ubiquitin_for_Transfer [cytoplasm] + YGL022W_M9_misf_G5 [endoplasmic reticulum] -> 8 Ubiquitin [cytoplasm] + YGL022W_M9_misf_G6 [cytoplasm]

4932. YGL022W M9 ERAD sec Dsk2p Rad23p Png1p Uba1p complex
   YGL022W_M9_misf_G6 [cytoplasm] -> 6 N-acetyl-alpha-D-glucosamine 1-phosphate [cytoplasm] + 21 D-mannose [endoplasmic reticulum] + YGL022W_misfolding [cytoplasm]

4933. YGL022W_M8_COPII_common_ERGLA_Sec12p_Sar1p_Sec23p_Sec24p_Erv29p COPII formation
   YGL022W_M8_COP_coated [endoplasmic reticulum] -> YGL022W_M8_COP_coated [cytoplasm]

4934. YGL022W_M8_COPII_common_ERGLA_Ypt1p_Uso1p_bug1p_Bet3p_Bet5p_Trs20p_Trs23p_Trs31p_Trs33p COPII fusion
   H2O [cytoplasm] + GTP [cytoplasm] + YGL022W_M8_COP_coated [cytoplasm] -> H+ [cytoplasm] + phosphate [cytoplasm] + GDP [cytoplasm] + YGL022W_M8 [Golgi]

4935. YGL022W M8 GNG G4 mature GLER COPI formation Arf1p Gea1p Gea2p Rer1p Erd2p Cop1p Sec26p Sec27p Sec21p Ret2p Sec28p Ret3p
   2 H2O [cytoplasm] + 2 GTP [cytoplasm] + YGL022W_M8_GNG_G4_mature [Golgi] -> 2 H+ [cytoplasm] + 2 phosphate [cytoplasm] + 2 GDP [cytoplasm] + YGL022W_M8_GNG_G4_mature_COPI_G1 [cytoplasm]

4936. YGL022W M8 GNG G4 mature GLER COPI uncoating and fission Rer1p Ret2p Cop1p Sec27p Sec21p Bet1p
   YGL022W_M8_GNG_G4_mature_COPI_G1 [cytoplasm] -> YGL022W_mature [endoplasmic reticulum]

4937. Importing YGL026C into n
   YGL026C_peptide [cytoplasm] -> YGL026C_peptide [nucleus]

4938. export YGL026C subunit from n
   YGL026C_subunit [nucleus] -> YGL026C_subunit [cytoplasm]

4939. YGL027C Signal peptidase
   H2O [cytoplasm] + YGL027C_translocate_3 [cytoplasm] -> YGL027C [endoplasmic reticulum] + YGL027C_sp [endoplasmic reticulum]

4940. YGL027C_export sp to cytosol
   YGL027C_sp [endoplasmic reticulum] -> YGL027C_sp [cytoplasm]

4941. YGL027C M9 ERADM sec Sbh1p Sss1p Ssh1p Cdc48p Ubx2p Ufd1p Npl4p complex
   8 Ubiquitin_for_Transfer [cytoplasm] + YGL027C_M9_misf_G5 [endoplasmic reticulum] -> 8 Ubiquitin [cytoplasm] + YGL027C_M9_misf_G6 [cytoplasm]

4942. YGL027C M9 ERAD sec Dsk2p Rad23p Png1p Uba1p complex
   YGL027C_M9_misf_G6 [cytoplasm] -> 8 N-acetyl-alpha-D-glucosamine 1-phosphate [cytoplasm] + 28 D-mannose [endoplasmic reticulum] + YGL027C_misfolding [cytoplasm]

4943. YGL027C_M8_COPII_common_ERGLA_Sec12p_Sar1p_Sec23p_Sec24p_Erv29p COPII formation
   YGL027C_M8_COP_coated [endoplasmic reticulum] -> YGL027C_M8_COP_coated [cytoplasm]

4944. YGL027C_M8_COPII_common_ERGLA_Ypt1p_Uso1p_bug1p_Bet3p_Bet5p_Trs20p_Trs23p_Trs31p_Trs33p COPII fusion
   H2O [cytoplasm] + GTP [cytoplasm] + YGL027C_M8_COP_coated [cytoplasm] -> H+ [cytoplasm] + phosphate [cytoplasm] + GDP [cytoplasm] + YGL027C_M8 [Golgi]

4945. YGL027C M8 GNG G4 mature GLER COPI formation Arf1p Gea1p Gea2p Rer1p Erd2p Cop1p Sec26p Sec27p Sec21p Ret2p Sec28p Ret3p
   2 H2O [cytoplasm] + 2 GTP [cytoplasm] + YGL027C_M8_GNG_G4_mature [Golgi] -> 2 H+ [cytoplasm] + 2 phosphate [cytoplasm] + 2 GDP [cytoplasm] + YGL027C_M8_GNG_G4_mature_COPI_G1 [cytoplasm]

4946. YGL027C M8 GNG G4 mature GLER COPI uncoating and fission Rer1p Ret2p Cop1p Sec27p Sec21p Bet1p
   YGL027C_M8_GNG_G4_mature_COPI_G1 [cytoplasm] -> YGL027C_mature [endoplasmic reticulum]

4947. YGL027C_M8_GNG_G4_mature_GLER3_final demand
   YGL027C_mature [endoplasmic reticulum] -> YGL027C_folding [endoplasmic reticulum membrane]

4948. r_4241_fwd_complex_formation
   YGL027C_folding [endoplasmic reticulum membrane] -> r_4241_fwd_complex [cytoplasm]

4949. r_4241_rvs_complex_formation
   YGL027C_folding [endoplasmic reticulum membrane] -> r_4241_rvs_complex [cytoplasm]

4950. YGL038C Signal peptidase
   H2O [cytoplasm] + YGL038C_translocate_3 [cytoplasm] -> YGL038C [endoplasmic reticulum] + YGL038C_sp [endoplasmic reticulum]

4951. YGL038C_export sp to cytosol
   YGL038C_sp [endoplasmic reticulum] -> YGL038C_sp [cytoplasm]

4952. YGL038C M9 ERADM sec Sbh1p Sss1p Ssh1p Cdc48p Ubx2p Ufd1p Npl4p complex
   8 Ubiquitin_for_Transfer [cytoplasm] + YGL038C_M9_misf_G5 [endoplasmic reticulum] -> 8 Ubiquitin [cytoplasm] + YGL038C_M9_misf_G6 [cytoplasm]

4953. YGL038C M9 ERAD sec Dsk2p Rad23p Png1p Uba1p complex
   YGL038C_M9_misf_G6 [cytoplasm] -> 8 N-acetyl-alpha-D-glucosamine 1-phosphate [cytoplasm] + 28 D-mannose [endoplasmic reticulum] + YGL038C_misfolding [cytoplasm]

4954. YGL038C_M8_COPII_common_ERGLA_Sec12p_Sar1p_Sec23p_Sec24p_Erv29p COPII formation
   YGL038C_M8_COP_coated [endoplasmic reticulum] -> YGL038C_M8_COP_coated [cytoplasm]

4955. YGL038C_M8_COPII_common_ERGLA_Ypt1p_Uso1p_bug1p_Bet3p_Bet5p_Trs20p_Trs23p_Trs31p_Trs33p COPII fusion
   H2O [cytoplasm] + GTP [cytoplasm] + YGL038C_M8_COP_coated [cytoplasm] -> H+ [cytoplasm] + phosphate [cytoplasm] + GDP [cytoplasm] + YGL038C_M8 [Golgi]

4956. YGL038C M8 GNG G4 mature GLER COPI formation Arf1p Gea1p Gea2p Rer1p Erd2p Cop1p Sec26p Sec27p Sec21p Ret2p Sec28p Ret3p
   2 H2O [cytoplasm] + 2 GTP [cytoplasm] + YGL038C_M8_GNG_G4_mature [Golgi] -> 2 H+ [cytoplasm] + 2 phosphate [cytoplasm] + 2 GDP [cytoplasm] + YGL038C_M8_GNG_G4_mature_COPI_G1 [cytoplasm]

4957. YGL038C M8 GNG G4 mature GLER COPI uncoating and fission Rer1p Ret2p Cop1p Sec27p Sec21p Bet1p
   YGL038C_M8_GNG_G4_mature_COPI_G1 [cytoplasm] -> YGL038C_mature [endoplasmic reticulum]

4958. YGL038C_M8_GNG_G4_mature_GLER3_final demand
   YGL038C_mature [endoplasmic reticulum] -> YGL038C_folding [endoplasmic reticulum membrane]

4959. r_4242_fwd_complex_formation
   YGL038C_folding [endoplasmic reticulum membrane] -> r_4242_fwd_complex [cytoplasm]

4960. r_4242_rvs_complex_formation
   YGL038C_folding [endoplasmic reticulum membrane] -> r_4242_rvs_complex [cytoplasm]

4961. sec_Och1p_complex_formation
   YGL038C_folding [endoplasmic reticulum membrane] -> sec_Och1p_complex [Golgi]

4962. Importing YGL040C into n
   YGL040C_peptide [cytoplasm] -> YGL040C_peptide [nucleus]

4963. export YGL040C subunit from n
   YGL040C_subunit [nucleus] -> YGL040C_subunit [cytoplasm]

4964. YGL047W_Post_translation_PSTA_sec_BIP_NEFS_complex
   5 H2O [cytoplasm] + 5 ATP [cytoplasm] + YGL047W_translocate_3 [cytoplasm] -> 5 H+ [cytoplasm] + 5 phosphate [cytoplasm] + 5 ADP [cytoplasm] + YGL047W [endoplasmic reticulum]

4965. YGL047W_Survaliancecplx formation of misfoled protein_Yos9p_Hrd1p_Hrd3p
   8 Ubiquitin_for_Transfer [cytoplasm] + YGL047W_misf_G5 [endoplasmic reticulum] -> 8 Ubiquitin [cytoplasm] + YGL047W_misf_G6 [cytoplasm]

4966. YGL047W_COPII_common_ERGLA_Sec12p_Sar1p_Sec23p_Sec24p_Erv29p COPII formation
   YGL047W_COP_coated [endoplasmic reticulum] -> YGL047W_COP_coated [cytoplasm]

4967. YGL047W_COPII_common_ERGLA_Ypt1p_Uso1p_bug1p_Bet3p_Bet5p_Trs20p_Trs23p_Trs31p_Trs33p COPII fusion
   H2O [cytoplasm] + GTP [cytoplasm] + YGL047W_COP_coated [cytoplasm] -> H+ [cytoplasm] + phosphate [cytoplasm] + GDP [cytoplasm] + YGL047W [Golgi]

4968. YGL047W mature GLER COPI formation Arf1p Gea1p Gea2p Rer1p Erd2p Cop1p Sec26p Sec27p Sec21p Ret2p Sec28p Ret3p
   2 H2O [cytoplasm] + 2 GTP [cytoplasm] + YGL047W_mature [Golgi] -> 2 H+ [cytoplasm] + 2 phosphate [cytoplasm] + 2 GDP [cytoplasm] + YGL047W_mature_COPI_G1 [cytoplasm]

4969. YGL047W mature GLER COPI uncoating and fission Rer1p Ret2p Cop1p Sec27p Sec21p Bet1p
   YGL047W_mature_COPI_G1 [cytoplasm] -> YGL047W_mature [endoplasmic reticulum]

4970. YGL055W_Post_translation_PSTA_sec_BIP_NEFS_complex
   13 H2O [cytoplasm] + 13 ATP [cytoplasm] + YGL055W_translocate_3 [cytoplasm] -> 13 H+ [cytoplasm] + 13 phosphate [cytoplasm] + 13 ADP [cytoplasm] + YGL055W [endoplasmic reticulum]

4971. YGL055W_ERADM_sec_Sbh1p_Sss1p_Ssh1p_Cdc48p_Ubx2p_Ufd1p_Npl4p_complex
   8 Ubiquitin_for_Transfer [cytoplasm] + YGL055W_misf_G5 [endoplasmic reticulum] -> 8 Ubiquitin [cytoplasm] + YGL055W_misf_G6 [cytoplasm]

4972. YGL055W_COPII_common_ERGLA_Sec12p_Sar1p_Sec23p_Sec24p_Erv29p COPII formation
   YGL055W_COP_coated [endoplasmic reticulum] -> YGL055W_COP_coated [cytoplasm]

4973. YGL055W_COPII_common_ERGLA_Ypt1p_Uso1p_bug1p_Bet3p_Bet5p_Trs20p_Trs23p_Trs31p_Trs33p COPII fusion
   H2O [cytoplasm] + GTP [cytoplasm] + YGL055W_COP_coated [cytoplasm] -> H+ [cytoplasm] + phosphate [cytoplasm] + GDP [cytoplasm] + YGL055W [Golgi]

4974. YGL055W mature GLER COPI formation Arf1p Gea1p Gea2p Rer1p Erd2p Cop1p Sec26p Sec27p Sec21p Ret2p Sec28p Ret3p
   2 H2O [cytoplasm] + 2 GTP [cytoplasm] + YGL055W_mature [Golgi] -> 2 H+ [cytoplasm] + 2 phosphate [cytoplasm] + 2 GDP [cytoplasm] + YGL055W_mature_COPI_G1 [cytoplasm]

4975. YGL055W mature GLER COPI uncoating and fission Rer1p Ret2p Cop1p Sec27p Sec21p Bet1p
   YGL055W_mature_COPI_G1 [cytoplasm] -> YGL055W_mature [endoplasmic reticulum]

4976. YGL055W_mature_GLER3_final demand
   YGL055W_mature [endoplasmic reticulum] -> YGL055W_folding [endoplasmic reticulum membrane]

4977. r_2182_complex_formation
   YGL055W_folding [endoplasmic reticulum membrane] -> r_2182_complex [cytoplasm]

4978. r_2183_complex_formation
   YGL055W_folding [endoplasmic reticulum membrane] -> r_2183_complex [cytoplasm]

4979. Importing YGL063W into m
   YGL063W_peptide [cytoplasm] -> YGL063W_peptide [mitochondrion]

4980. export YGL063W subunit from m
   YGL063W_subunit [mitochondrion] -> YGL063W_subunit [cytoplasm]

4981. YGL065C_Post_translation_PSTA_sec_BIP_NEFS_complex
   13 H2O [cytoplasm] + 13 ATP [cytoplasm] + YGL065C_translocate_3 [cytoplasm] -> 13 H+ [cytoplasm] + 13 phosphate [cytoplasm] + 13 ADP [cytoplasm] + YGL065C [endoplasmic reticulum]

4982. YGL065C M9 ERADM sec Sbh1p Sss1p Ssh1p Cdc48p Ubx2p Ufd1p Npl4p complex
   8 Ubiquitin_for_Transfer [cytoplasm] + YGL065C_M9_misf_G5 [endoplasmic reticulum] -> 8 Ubiquitin [cytoplasm] + YGL065C_M9_misf_G6 [cytoplasm]

4983. YGL065C M9 ERAD sec Dsk2p Rad23p Png1p Uba1p complex
   YGL065C_M9_misf_G6 [cytoplasm] -> 8 N-acetyl-alpha-D-glucosamine 1-phosphate [cytoplasm] + 28 D-mannose [endoplasmic reticulum] + YGL065C_misfolding [cytoplasm]

4984. YGL065C_M8_COPII_common_ERGLA_Sec12p_Sar1p_Sec23p_Sec24p_Erv29p COPII formation
   YGL065C_M8_COP_coated [endoplasmic reticulum] -> YGL065C_M8_COP_coated [cytoplasm]

4985. YGL065C_M8_COPII_common_ERGLA_Ypt1p_Uso1p_bug1p_Bet3p_Bet5p_Trs20p_Trs23p_Trs31p_Trs33p COPII fusion
   H2O [cytoplasm] + GTP [cytoplasm] + YGL065C_M8_COP_coated [cytoplasm] -> H+ [cytoplasm] + phosphate [cytoplasm] + GDP [cytoplasm] + YGL065C_M8 [Golgi]

4986. YGL065C M8 GNG G4 mature GLER COPI formation Arf1p Gea1p Gea2p Rer1p Erd2p Cop1p Sec26p Sec27p Sec21p Ret2p Sec28p Ret3p
   2 H2O [cytoplasm] + 2 GTP [cytoplasm] + YGL065C_M8_GNG_G4_mature [Golgi] -> 2 H+ [cytoplasm] + 2 phosphate [cytoplasm] + 2 GDP [cytoplasm] + YGL065C_M8_GNG_G4_mature_COPI_G1 [cytoplasm]

4987. YGL065C M8 GNG G4 mature GLER COPI uncoating and fission Rer1p Ret2p Cop1p Sec27p Sec21p Bet1p
   YGL065C_M8_GNG_G4_mature_COPI_G1 [cytoplasm] -> YGL065C_mature [endoplasmic reticulum]

4988. YGL065C_M8_GNG_G4_mature_GLER3_final demand
   YGL065C_mature [endoplasmic reticulum] -> YGL065C_folding [endoplasmic reticulum membrane]

4989. r_4243_fwd_complex_formation
   YGL065C_folding [endoplasmic reticulum membrane] -> r_4243_fwd_complex [cytoplasm]

4990. r_4243_rvs_complex_formation
   YGL065C_folding [endoplasmic reticulum membrane] -> r_4243_rvs_complex [cytoplasm]

4991. r_4244_fwd_complex_formation
   YGL065C_folding [endoplasmic reticulum membrane] -> r_4244_fwd_complex [cytoplasm]

4992. r_4244_rvs_complex_formation
   YGL065C_folding [endoplasmic reticulum membrane] -> r_4244_rvs_complex [cytoplasm]

4993. r_4676_complex_formation
   YGL065C_folding [endoplasmic reticulum membrane] -> r_4676_complex [cytoplasm]

4994. r_4677_complex_formation
   YGL065C_folding [endoplasmic reticulum membrane] -> r_4677_complex [cytoplasm]

4995. YGL077C_Post_translation_PSTA_sec_BIP_NEFS_complex
   14 H2O [cytoplasm] + 14 ATP [cytoplasm] + YGL077C_translocate_3 [cytoplasm] -> 14 H+ [cytoplasm] + 14 phosphate [cytoplasm] + 14 ADP [cytoplasm] + YGL077C [endoplasmic reticulum]

4996. YGL077C_M9_Survaliancecplx formation of misfoled protein_Yos9p_Hrd1p_Hrd3p
   8 Ubiquitin_for_Transfer [cytoplasm] + YGL077C_M9_misf_G5 [endoplasmic reticulum] -> 8 Ubiquitin [cytoplasm] + YGL077C_M9_misf_G6 [cytoplasm]

4997. YGL077C M9 ERAD sec Dsk2p Rad23p Png1p Uba1p complex
   YGL077C_M9_misf_G6 [cytoplasm] -> 8 N-acetyl-alpha-D-glucosamine 1-phosphate [cytoplasm] + 28 D-mannose [endoplasmic reticulum] + YGL077C_misfolding [cytoplasm]

4998. YGL077C_M8_COPII_common_ERGLA_Sec12p_Sar1p_Sec23p_Sec24p_Erv29p COPII formation
   YGL077C_M8_COP_coated [endoplasmic reticulum] -> YGL077C_M8_COP_coated [cytoplasm]

4999. YGL077C_M8_COPII_common_ERGLA_Ypt1p_Uso1p_bug1p_Bet3p_Bet5p_Trs20p_Trs23p_Trs31p_Trs33p COPII fusion
   H2O [cytoplasm] + GTP [cytoplasm] + YGL077C_M8_COP_coated [cytoplasm] -> H+ [cytoplasm] + phosphate [cytoplasm] + GDP [cytoplasm] + YGL077C_M8 [Golgi]

5000. YGL077C M8 GNG G4 mature LDSV Arf1p Sec3p Sec5p Sec6p Sec8p Sec10p Sec15p Exo70p Exo84p Sec4p Chc1p Clc1p
   H2O [cytoplasm] + GTP [cytoplasm] + YGL077C_M8_GNG_G4_mature [Golgi] -> H+ [cytoplasm] + phosphate [cytoplasm] + GDP [cytoplasm] + YGL077C_folding [cell envelope]

5001. r_1125_complex_formation
   YGL077C_folding [cell envelope] -> r_1125_complex [cytoplasm]

5002. r_1149_fwd_complex_formation
   YGL077C_folding [cell envelope] -> r_1149_fwd_complex [cytoplasm]

5003. r_1149_rvs_complex_formation
   YGL077C_folding [cell envelope] -> r_1149_rvs_complex [cytoplasm]

5004. r_1684_1_fwd_complex_formation
   YGL077C_folding [cell envelope] -> r_1684_1_fwd_complex [cytoplasm]

5005. r_1684_1_rvs_complex_formation
   YGL077C_folding [cell envelope] -> r_1684_1_rvs_complex [cytoplasm]

5006. Importing YGL080W into m
   YGL080W_peptide [cytoplasm] -> YGL080W_peptide [mitochondrion]

5007. export YGL080W subunit from m
   YGL080W_subunit [mitochondrion] -> YGL080W_subunit [cytoplasm]

5008. YGL084C_Post_translation_PSTA_sec_BIP_NEFS_complex
   14 H2O [cytoplasm] + 14 ATP [cytoplasm] + YGL084C_translocate_3 [cytoplasm] -> 14 H+ [cytoplasm] + 14 phosphate [cytoplasm] + 14 ADP [cytoplasm] + YGL084C [endoplasmic reticulum]

5009. YGL084C_ERADM_sec_Sbh1p_Sss1p_Ssh1p_Cdc48p_Ubx2p_Ufd1p_Npl4p_complex
   8 Ubiquitin_for_Transfer [cytoplasm] + YGL084C_misf_G5 [endoplasmic reticulum] -> 8 Ubiquitin [cytoplasm] + YGL084C_misf_G6 [cytoplasm]

5010. YGL084C_COPII_common_ERGLA_Sec12p_Sar1p_Sec23p_Sec24p_Erv29p COPII formation
   YGL084C_COP_coated [endoplasmic reticulum] -> YGL084C_COP_coated [cytoplasm]

5011. YGL084C_COPII_common_ERGLA_Ypt1p_Uso1p_bug1p_Bet3p_Bet5p_Trs20p_Trs23p_Trs31p_Trs33p COPII fusion
   H2O [cytoplasm] + GTP [cytoplasm] + YGL084C_COP_coated [cytoplasm] -> H+ [cytoplasm] + phosphate [cytoplasm] + GDP [cytoplasm] + YGL084C [Golgi]

5012. YGL084C mature GLER COPI formation Arf1p Gea1p Gea2p Rer1p Erd2p Cop1p Sec26p Sec27p Sec21p Ret2p Sec28p Ret3p
   2 H2O [cytoplasm] + 2 GTP [cytoplasm] + YGL084C_mature [Golgi] -> 2 H+ [cytoplasm] + 2 phosphate [cytoplasm] + 2 GDP [cytoplasm] + YGL084C_mature_COPI_G1 [cytoplasm]

5013. YGL084C mature GLER COPI uncoating and fission Rer1p Ret2p Cop1p Sec27p Sec21p Bet1p
   YGL084C_mature_COPI_G1 [cytoplasm] -> YGL084C_mature [endoplasmic reticulum]

5014. YGL084C_mature_GLER3_final demand
   YGL084C_mature [endoplasmic reticulum] -> YGL084C_folding [endoplasmic reticulum membrane]

5015. r_1171_2_complex_formation
   YGL084C_folding [endoplasmic reticulum membrane] -> r_1171_2_complex [cytoplasm]

5016. Importing YGL104C into m
   YGL104C_peptide [cytoplasm] -> YGL104C_peptide [mitochondrion]

5017. export YGL104C subunit from m
   YGL104C_subunit [mitochondrion] -> YGL104C_subunit [cytoplasm]

5018. Importing YGL119W into m
   YGL119W_peptide [cytoplasm] -> YGL119W_peptide [mitochondrion]

5019. export YGL119W subunit from m
   YGL119W_subunit [mitochondrion] -> YGL119W_subunit [cytoplasm]

5020. Importing YGL125W into m
   YGL125W_peptide [cytoplasm] -> YGL125W_peptide [mitochondrion]

5021. export YGL125W subunit from m
   YGL125W_subunit [mitochondrion] -> YGL125W_subunit [cytoplasm]

5022. YGL142C Signal peptidase
   H2O [cytoplasm] + YGL142C_translocate_3 [cytoplasm] -> YGL142C [endoplasmic reticulum] + YGL142C_sp [endoplasmic reticulum]

5023. YGL142C_export sp to cytosol
   YGL142C_sp [endoplasmic reticulum] -> YGL142C_sp [cytoplasm]

5024. YGL142C_GPI_removes the acyl chain from the inositol_Bst1p
   YGL142C_GPI_G1 [endoplasmic reticulum] -> palmitate [endoplasmic reticulum membrane] + YGL142C_GPI_G2 [endoplasmic reticulum]

5025. YGL142C GPI G6 ERADM sec Sbh1p Sss1p Ssh1p Cdc48p Ubx2p Ufd1p Npl4p complex
   8 Ubiquitin_for_Transfer [cytoplasm] + YGL142C_GPI_G6_misf_G5 [endoplasmic reticulum] -> 8 Ubiquitin [cytoplasm] + YGL142C_GPI_G6_misf_G6 [cytoplasm]

5026. YGL142C_GPI_G6_COPII_GPI_ERGLB_Sec13p_Sec31p_Sec16p_Sed4p_Sec5p_Sec17p COPII formation
   YGL142C_GPI_G6_GPI_G1_COP [endoplasmic reticulum] -> YGL142C_GPI_G6_GPI_G2_COP [cytoplasm]

5027. YGL142C_GPI_G6_COPII_GPI_ERGLB_Ypt1p_Uso1p_bug1p_Bet3p_Bet5p_Trs20p_Trs23p_Trs31p_Trs33p COPII fusion
   H2O [cytoplasm] + GTP [cytoplasm] + YGL142C_GPI_G6_GPI_G2_COP [cytoplasm] -> H+ [cytoplasm] + phosphate [cytoplasm] + GDP [cytoplasm] + YGL142C_GPI_G6 [Golgi]

5028. YGL142C GPI G6 mature GLER COPI formation Arf1p Gea1p Gea2p Rer1p Erd2p Cop1p Sec26p Sec27p Sec21p Ret2p Sec28p Ret3p
   2 H2O [cytoplasm] + 2 GTP [cytoplasm] + YGL142C_GPI_G6_mature [Golgi] -> 2 H+ [cytoplasm] + 2 phosphate [cytoplasm] + 2 GDP [cytoplasm] + YGL142C_GPI_G6_mature_COPI_G1 [cytoplasm]

5029. YGL142C GPI G6 mature GLER COPI uncoating and fission Rer1p Ret2p Cop1p Sec27p Sec21p Bet1p
   YGL142C_GPI_G6_mature_COPI_G1 [cytoplasm] -> YGL142C_mature [endoplasmic reticulum]

5030. YGL142C_GPI_G6_mature_GLER3_final demand
   YGL142C_mature [endoplasmic reticulum] -> YGL142C_folding [endoplasmic reticulum membrane]

5031. r_0522_fwd_complex_formation
   YGL142C_folding [endoplasmic reticulum membrane] -> r_0522_fwd_complex [cytoplasm]

5032. r_0522_rvs_complex_formation
   YGL142C_folding [endoplasmic reticulum membrane] -> r_0522_rvs_complex [cytoplasm]

5033. r_4707_complex_formation
   YGL142C_folding [endoplasmic reticulum membrane] -> r_4707_complex [cytoplasm]

5034. YGL156W_Post_translation_PSTA_sec_BIP_NEFS_complex
   27 H2O [cytoplasm] + 27 ATP [cytoplasm] + YGL156W_translocate_3 [cytoplasm] -> 27 H+ [cytoplasm] + 27 phosphate [cytoplasm] + 27 ADP [cytoplasm] + YGL156W [endoplasmic reticulum]

5035. YGL156W_Survaliancecplx formation of misfoled protein_Yos9p_Hrd1p_Hrd3p
   8 Ubiquitin_for_Transfer [cytoplasm] + YGL156W_misf_G5 [endoplasmic reticulum] -> 8 Ubiquitin [cytoplasm] + YGL156W_misf_G6 [cytoplasm]

5036. YGL156W_COPII_common_ERGLA_Sec12p_Sar1p_Sec23p_Sec24p_Erv29p COPII formation
   YGL156W_COP_coated [endoplasmic reticulum] -> YGL156W_COP_coated [cytoplasm]

5037. YGL156W_COPII_common_ERGLA_Ypt1p_Uso1p_bug1p_Bet3p_Bet5p_Trs20p_Trs23p_Trs31p_Trs33p COPII fusion
   H2O [cytoplasm] + GTP [cytoplasm] + YGL156W_COP_coated [cytoplasm] -> H+ [cytoplasm] + phosphate [cytoplasm] + GDP [cytoplasm] + YGL156W [Golgi]

5038. YGL156W mature CPYI Gga1p Gga2p Arf1p Apl4p Apl2p Apm1p Aps1p Chc1p Clc1p Pep12p Vps45p Vps5p Swa2p
   4 H2O [cytoplasm] + 4 GTP [cytoplasm] + YGL156W_mature [Golgi] -> 4 H+ [cytoplasm] + 4 phosphate [cytoplasm] + 4 GDP [cytoplasm] + YGL156W_mature_CPY_G1 [vacuole]

5039. YGL156W mature CPYII Vps4p Vps27p Apl6p Aps3p Apm3p Apl5p Vam3p
   H2O [cytoplasm] + ATP [cytoplasm] + YGL156W_mature_CPY_G1 [vacuole] -> H+ [cytoplasm] + phosphate [cytoplasm] + ADP [cytoplasm] + YGL156W_folding [vacuole]

5040. r_4245_complex_formation
   4 YGL156W_folding [vacuole] -> r_4245_complex [cytoplasm]

5041. r_4246_complex_formation
   4 YGL156W_folding [vacuole] -> r_4246_complex [cytoplasm]

5042. YGL167C_Post_translation_PSTA_sec_BIP_NEFS_complex
   24 H2O [cytoplasm] + 24 ATP [cytoplasm] + YGL167C_translocate_3 [cytoplasm] -> 24 H+ [cytoplasm] + 24 phosphate [cytoplasm] + 24 ADP [cytoplasm] + YGL167C [endoplasmic reticulum]

5043. YGL167C_Survaliancecplx formation of misfoled protein_Yos9p_Hrd1p_Hrd3p
   8 Ubiquitin_for_Transfer [cytoplasm] + YGL167C_misf_G5 [endoplasmic reticulum] -> 8 Ubiquitin [cytoplasm] + YGL167C_misf_G6 [cytoplasm]

5044. YGL167C_COPII_common_ERGLA_Sec12p_Sar1p_Sec23p_Sec24p_Erv29p COPII formation
   YGL167C_COP_coated [endoplasmic reticulum] -> YGL167C_COP_coated [cytoplasm]

5045. YGL167C_COPII_common_ERGLA_Ypt1p_Uso1p_bug1p_Bet3p_Bet5p_Trs20p_Trs23p_Trs31p_Trs33p COPII fusion
   H2O [cytoplasm] + GTP [cytoplasm] + YGL167C_COP_coated [cytoplasm] -> H+ [cytoplasm] + phosphate [cytoplasm] + GDP [cytoplasm] + YGL167C [Golgi]

5046. YGL167C mature transportFromGolgiToOthercompartment
   YGL167C_mature [Golgi] -> YGL167C_folding [Golgi membrane]

5047. r_4238_complex_formation
   YGL167C_folding [Golgi membrane] -> r_4238_complex [cytoplasm]

5048. YGL186C_Post_translation_PSTA_sec_BIP_NEFS_complex
   15 H2O [cytoplasm] + 15 ATP [cytoplasm] + YGL186C_translocate_3 [cytoplasm] -> 15 H+ [cytoplasm] + 15 phosphate [cytoplasm] + 15 ADP [cytoplasm] + YGL186C [endoplasmic reticulum]

5049. YGL186C_Survaliancecplx formation of misfoled protein_Yos9p_Hrd1p_Hrd3p
   8 Ubiquitin_for_Transfer [cytoplasm] + YGL186C_misf_G5 [endoplasmic reticulum] -> 8 Ubiquitin [cytoplasm] + YGL186C_misf_G6 [cytoplasm]

5050. YGL186C_COPII_common_ERGLA_Sec12p_Sar1p_Sec23p_Sec24p_Erv29p COPII formation
   YGL186C_COP_coated [endoplasmic reticulum] -> YGL186C_COP_coated [cytoplasm]

5051. YGL186C_COPII_common_ERGLA_Ypt1p_Uso1p_bug1p_Bet3p_Bet5p_Trs20p_Trs23p_Trs31p_Trs33p COPII fusion
   H2O [cytoplasm] + GTP [cytoplasm] + YGL186C_COP_coated [cytoplasm] -> H+ [cytoplasm] + phosphate [cytoplasm] + GDP [cytoplasm] + YGL186C [Golgi]

5052. YGL186C mature LDSV Arf1p Sec3p Sec5p Sec6p Sec8p Sec10p Sec15p Exo70p Exo84p Sec4p Chc1p Clc1p
   H2O [cytoplasm] + GTP [cytoplasm] + YGL186C_mature [Golgi] -> H+ [cytoplasm] + phosphate [cytoplasm] + GDP [cytoplasm] + YGL186C_folding [cell envelope]

5053. r_1108_4_complex_formation
   YGL186C_folding [cell envelope] -> r_1108_4_complex [cytoplasm]

5054. r_1133_4_complex_formation
   YGL186C_folding [cell envelope] -> r_1133_4_complex [cytoplasm]

5055. r_1176_4_fwd_complex_formation
   YGL186C_folding [cell envelope] -> r_1176_4_fwd_complex [cytoplasm]

5056. r_1176_4_rvs_complex_formation
   YGL186C_folding [cell envelope] -> r_1176_4_rvs_complex [cytoplasm]

5057. r_1253_fwd_complex_formation
   YGL186C_folding [cell envelope] -> r_1253_fwd_complex [cytoplasm]

5058. r_1253_rvs_complex_formation
   YGL186C_folding [cell envelope] -> r_1253_rvs_complex [cytoplasm]

5059. Importing YGL187C into m
   YGL187C_peptide [cytoplasm] -> YGL187C_peptide [mitochondrion]

5060. export YGL187C subunit from m
   YGL187C_subunit [mitochondrion] -> YGL187C_subunit [cytoplasm]

5061. Importing YGL191W into m
   YGL191W_peptide [cytoplasm] -> YGL191W_peptide [mitochondrion]

5062. export YGL191W subunit from m
   YGL191W_subunit [mitochondrion] -> YGL191W_subunit [cytoplasm]

5063. Importing YGL205W into p
   YGL205W_peptide [cytoplasm] -> YGL205W_peptide [peroxisome]

5064. export YGL205W subunit from p
   YGL205W_subunit [peroxisome] -> YGL205W_subunit [cytoplasm]

5065. YGL225W_Post_translation_PSTA_sec_BIP_NEFS_complex
   8 H2O [cytoplasm] + 8 ATP [cytoplasm] + YGL225W_translocate_3 [cytoplasm] -> 8 H+ [cytoplasm] + 8 phosphate [cytoplasm] + 8 ADP [cytoplasm] + YGL225W [endoplasmic reticulum]

5066. YGL225W_M9_Survaliancecplx formation of misfoled protein_Yos9p_Hrd1p_Hrd3p
   8 Ubiquitin_for_Transfer [cytoplasm] + YGL225W_M9_misf_G5 [endoplasmic reticulum] -> 8 Ubiquitin [cytoplasm] + YGL225W_M9_misf_G6 [cytoplasm]

5067. YGL225W M9 ERAD sec Dsk2p Rad23p Png1p Uba1p complex
   YGL225W_M9_misf_G6 [cytoplasm] -> 8 N-acetyl-alpha-D-glucosamine 1-phosphate [cytoplasm] + 28 D-mannose [endoplasmic reticulum] + YGL225W_misfolding [cytoplasm]

5068. YGL225W_M8_COPII_common_ERGLA_Sec12p_Sar1p_Sec23p_Sec24p_Erv29p COPII formation
   YGL225W_M8_COP_coated [endoplasmic reticulum] -> YGL225W_M8_COP_coated [cytoplasm]

5069. YGL225W_M8_COPII_common_ERGLA_Ypt1p_Uso1p_bug1p_Bet3p_Bet5p_Trs20p_Trs23p_Trs31p_Trs33p COPII fusion
   H2O [cytoplasm] + GTP [cytoplasm] + YGL225W_M8_COP_coated [cytoplasm] -> H+ [cytoplasm] + phosphate [cytoplasm] + GDP [cytoplasm] + YGL225W_M8 [Golgi]

5070. YGL225W M8 GNG G4 mature transportFromGolgiToOthercompartment
   YGL225W_M8_GNG_G4_mature [Golgi] -> YGL225W_folding [Golgi membrane]

5071. r_1165_complex_formation
   2 YGL225W_folding [Golgi membrane] -> r_1165_complex [cytoplasm]

5072. r_1803_fwd_complex_formation
   2 YGL225W_folding [Golgi membrane] -> r_1803_fwd_complex [cytoplasm]

5073. r_1803_rvs_complex_formation
   2 YGL225W_folding [Golgi membrane] -> r_1803_rvs_complex [cytoplasm]

5074. Importing YGL253W into n
   YGL253W_peptide [cytoplasm] -> YGL253W_peptide [nucleus]

5075. export YGL253W subunit from n
   YGL253W_subunit [nucleus] -> YGL253W_subunit [cytoplasm]

5076. YGL255W_Post_translation_PSTA_sec_BIP_NEFS_complex
   9 H2O [cytoplasm] + 9 ATP [cytoplasm] + YGL255W_translocate_3 [cytoplasm] -> 9 H+ [cytoplasm] + 9 phosphate [cytoplasm] + 9 ADP [cytoplasm] + YGL255W [endoplasmic reticulum]

5077. YGL255W_Survaliancecplx formation of misfoled protein_Yos9p_Hrd1p_Hrd3p
   8 Ubiquitin_for_Transfer [cytoplasm] + YGL255W_misf_G5 [endoplasmic reticulum] -> 8 Ubiquitin [cytoplasm] + YGL255W_misf_G6 [cytoplasm]